Organism: Homo sapiens
Category: Metabolite Pathway / Metabolic

Description:
A triglyceride (TG, triacylglycerol, TAG, or triacylglyceride) is an ester derived from glycerol and three fatty acids. Triglycerides are the main constituents of body fat in humans and other animals, as well as vegetable fat. They are also present in the blood to enable the bidirectional transference of adipose fat and blood glucose from the liver, and are a major component of human skin oils. (Wikipedia) De novo biosynthesis of triglycerides is also known as the phosphatidic acid pathway, and it is mainly associated with the liver and adipose tissue. All membrane-localized enzymes are coloured dark green in the image. First, dihydroxyacetone phosphate (or glycerone phosphate) from glycolysis is used by the cytosolic enzyme glycerol-3-phosphate dehydrogenase [NAD(+)] to synthesize sn-glycerol 3-phosphate. Second, the mitochondrial outer membrane enzyme glycerol-3-phosphate acyltransferase esterifies an acyl-group to the sn-1 position of sn-glycerol 3-phosphate to form 1-acyl-sn-glycerol 3-phosphate (lysophosphatidic acid or LPA). The next three steps are localized to the endoplasmic reticulum membrane. The enzyme 1-acyl-sn-glycerol-3-phosphate acyltransferase converts LPA into phosphatidic acid (1,2-diacyl-sn-glycerol 3-phosphate) by esterifying an acyl-group to the sn-2 position of the glycerol backbone. Next, magnesium-dependent phosphatidate phosphatase catalyzes the conversion of phosphatidic acid into diacylglycerol. Last, the enzyme diacylglycerol O-acyltransferase synthesizes triacylglycerol from diacylglycerol and a fatty acyl-CoA.

Reactions:
1. NADH + Dihydroxyacetone phosphate + Hydrogen Ion => NAD + Glycerol 3-phosphate; catalyst: Glycerol-3-phosphate dehydrogenase [NAD(+)], cytoplasmic (GPD1)
2. Docosanoyl-CoA + Glycerol 3-phosphate => Coenzyme A + LPA(22:0/0:0); catalyst: Glycerol-3-phosphate acyltransferase 1, mitochondrial (GPAM)
3. Pentadecanoyl-CoA + LPA(22:0/0:0) => Coenzyme A + PA(22:0/15:0); catalyst: 1-acyl-sn-glycerol-3-phosphate acyltransferase alpha (AGPAT1)
4. Water + PA(22:0/15:0) => DG(22:0/15:0/0:0) + Phosphate; catalyst: Phosphatidate phosphatase LPIN1 (LPIN1)
5. DG(22:0/15:0/0:0) + Isononadecanoyl-CoA => Coenzyme A + TG(22:0/15:0/i-19:0); catalyst: Diacylglycerol O-acyltransferase 1 (DGAT1)

Linked pathways:
Glycolysis via Dihydroxyacetone phosphate

Proteins:
Glycerol-3-phosphate acyltransferase 1, mitochondrial (GPAM, Q9HCL2); Glycerol-3-phosphate dehydrogenase [NAD(+)], cytoplasmic (GPD1, P21695); 1-acyl-sn-glycerol-3-phosphate acyltransferase alpha (AGPAT1, Q99943); Diacylglycerol O-acyltransferase 1 (DGAT1, O75907); Phosphatidate phosphatase LPIN1 (LPIN1, Q14693)

Metabolites:
Coenzyme A; DG(22:0/15:0/0:0); Dihydroxyacetone phosphate; Docosanoyl-CoA; Glycerol 3-phosphate; Hydrogen Ion; Isononadecanoyl-CoA; LPA(22:0/0:0); NAD; NADH; PA(22:0/15:0); Pentadecanoyl-CoA; Phosphate; TG(22:0/15:0/i-19:0); Water

References:
PMID 18238778, PMID 21873652, PMID 16214399, PMID 8944226, PMID 24549054, PMID 7772607, PMID 14702039, PMID 17974005

Pathway: De Novo Triacylglycerol Biosynthesis TG(22:0/15:0/i-19:0) (SMP0036097, PW036999)